blankName (saracardoso/Metabolic_Models): Transport reactions (part 12 of 21)
Organism: Homo sapiens
4034 reactions and 586 genes.

1985. Transport of 5, 6-Dihydrothymine, Diffusion, EC 3.1.1.4
   dihydrothymine [cytosol] -> dihydrothymine [extracellular] Closed in the default model.

1986. MAR05022
   NH4+ [cytosol] -> NH4+ [mitochondria]
   Genes: RHAG or RHBG or RHCG Closed in the default model.

1987. MAR05036
   guanosine [mitochondria] -> guanosine [cytosol]
   Genes: SLC29A1
   Evidence: PMID 12838422, 12006583, 14747464, 16595656, 17187757, 17279066, 7479738

1988. MAR05037
   guanosine [cytosol] <-> guanosine [extracellular]
   Genes: SLC29A1 or SLC29A2
   Evidence: PMID 12838422, 12006583, 14747464, 16595656, 17187757, 17279066, 7479738

1989. MAR05129
   guanosine [extracellular] + Na+ [extracellular] -> guanosine [cytosol] + Na+ [cytosol]
   Genes: SLC28A2 or SLC28A3
   Evidence: PMID 12856181, 10772724 Closed in the default model.

1990. MAR07729
   guanosine [cytosol] -> guanosine [lysosome]
   Genes: SLC29A3 Closed in the default model.

1991. MAR06360
   guanosine [extracellular] + 2 Na+ [extracellular] -> guanosine [cytosol] + 2 Na+ [cytosol]
   Genes: SLC28A3
   Evidence: PMID 12856181 Closed in the default model.

1992. Guanosine Transport in via Proton Symport Reversible
   guanosine [extracellular] + H+ [extracellular] -> guanosine [cytosol] + H+ [cytosol]
   Genes: SLC28A3 Closed in the default model.

1993. MAR05043
   Pi [cytosol] + H+ [inner mitochondria] -> H+ [mitochondria] + Pi [mitochondria]
   Genes: SLC25A3
   Evidence: PMID 14598172, 18406340, 2670944, 8132483

1994. MAR05222
   mitoApo-[ACP] [cytosol] -> mitoApo-[ACP] [mitochondria] Closed in the default model.

1995. MAR05225
   STAR [mitochondria] -> STAR [cytosol] Closed in the default model.

1996. MAR05224
   STAR [cytosol] -> STAR [lysosome] Closed in the default model.

1997. MAR05304
   dTMP [cytosol] <-> dTMP [mitochondria]
   Evidence: PMID 17124168

1998. MAR05361
   propanoyl-CoA [cytosol] -> propanoyl-CoA [mitochondria] Closed in the default model.

1999. MAR06328
   ADP [cytosol] + ATP [mitochondria] <-> ADP [mitochondria] + ATP [cytosol]
   Genes: SLC25A5 or SLC25A4 or SLC25A6
   Evidence: PMID 1459, 18406340, 8132483, 14598172

2000. MAR06338
   ATP [mitochondria] + dATP [cytosol] -> ATP [cytosol] + dATP [mitochondria]
   Genes: SLC25A19
   Evidence: PMID 14598172

2001. MAR06339
   ATP [mitochondria] + dGTP [cytosol] -> ATP [cytosol] + dGTP [mitochondria]
   Genes: SLC25A19
   Evidence: PMID 14598172

2002. MAR06340
   ATP [mitochondria] + dUTP [cytosol] -> ATP [cytosol] + dUTP [mitochondria]
   Genes: SLC25A19
   Evidence: PMID 14598172

2003. MAR06341
   ADP [mitochondria] + dATP [cytosol] -> ADP [cytosol] + dATP [mitochondria]
   Genes: SLC25A19
   Evidence: PMID 14598172

2004. MAR06342
   ADP [mitochondria] + dGTP [cytosol] -> ADP [cytosol] + dGTP [mitochondria]
   Genes: SLC25A19
   Evidence: PMID 14598172

2005. MAR06343
   ADP [mitochondria] + dUTP [cytosol] -> ADP [cytosol] + dUTP [mitochondria]
   Genes: SLC25A19
   Evidence: PMID 14598172

2006. MAR06438
   3-carboxy-alpha-chromanol [cytosol] <-> 3-carboxy-alpha-chromanol [mitochondria]

2007. MAR06454
   gamma-carboxyethyl-hydroxychroman [mitochondria] -> gamma-carboxyethyl-hydroxychroman [cytosol]

2008. MAR06469
   13-carboxy-gamma-tocopherol [cytosol] -> 13-carboxy-gamma-tocopherol [mitochondria]

2009. MAR06513
   FAD [mitochondria] + FADH2 [cytosol] -> FAD [cytosol] + FADH2 [mitochondria] Closed in the default model.

2010. MAR06517
   hydrogen-cyanide [cytosol] <-> hydrogen-cyanide [mitochondria]

2011. MAR06890
   4-hydroxybenzoate [cytosol] <-> 4-hydroxybenzoate [mitochondria]

2012. MAR06902
   all-trans-decaprenyl-diphosphate [cytosol] <-> all-trans-decaprenyl-diphosphate [mitochondria]

2013. MAR07638
   H+ [cytosol] -> H+ [mitochondria]
   Genes: SLC25A14 or UCP1 or SLC25A27 or UCP3 or UCP2 Closed in the default model.

2014. MAR07708
   glyoxalate [cytosol] <-> glyoxalate [mitochondria]

2015. MAR07757
   succinyl-CoA [cytosol] + H+ [inner mitochondria] -> H+ [mitochondria] + succinyl-CoA [mitochondria]
   Genes: DBI

2016. MAR07769
   SAH [cytosol] + SAM [mitochondria] <-> SAH [mitochondria] + SAM [cytosol]
   Genes: SLC25A26
   Evidence: PMID 14674884

2017. MAR07833
   ATP [mitochondria] + dTTP [cytosol] -> ATP [cytosol] + dTTP [mitochondria]
   Genes: SLC25A19

2018. MAR07834
   ADP [mitochondria] + dTTP [cytosol] -> ADP [cytosol] + dTTP [mitochondria]
   Genes: SLC25A19

2019. MAR07845
   ADP [mitochondria] + dCTP [cytosol] -> ADP [cytosol] + dCTP [mitochondria]
   Genes: SLC25A19

2020. MAR07846
   ATP [mitochondria] + dCTP [cytosol] -> ATP [cytosol] + dCTP [mitochondria]
   Genes: SLC25A19

2021. MAR07914
   10-formyl-THF-glu(5) [mitochondria] -> 10-formyl-THF-glu(5) [cytosol] Closed in the default model.

2022. MAR07915
   10-formyl-THF-glu(5) [cytosol] -> 10-formyl-THF-glu(5) [lysosome] Closed in the default model.

2023. MAR07917
   10-formyl-THF-glu(6) [mitochondria] -> 10-formyl-THF-glu(6) [cytosol] Closed in the default model.

2024. MAR07918
   10-formyl-THF-glu(6) [cytosol] -> 10-formyl-THF-glu(6) [lysosome] Closed in the default model.

2025. MAR07923
   10-formyl-THF-glu(7) [mitochondria] -> 10-formyl-THF-glu(7) [cytosol] Closed in the default model.

2026. MAR07924
   10-formyl-THF-glu(7) [cytosol] -> 10-formyl-THF-glu(7) [lysosome] Closed in the default model.

2027. MAR07995
   vitamin D2 [cytosol] <-> vitamin D2 [mitochondria]

2028. MAR07998
   25-hydroxyvitamin D2 [cytosol] <-> 25-hydroxyvitamin D2 [mitochondria]

2029. MAR08000
   (24R)-24,25-dihydroxycalciol [mitochondria] -> (24R)-24,25-dihydroxycalciol [cytosol] Closed in the default model.

2030. MAR08007
   (24R)-24,25-dihydroxycalciol [cytosol] -> (24R)-24,25-dihydroxycalciol [extracellular] Closed in the default model.

2031. MAR08001
   24R,25-dihyoxyvitamin D2 [mitochondria] -> 24R,25-dihyoxyvitamin D2 [cytosol]

2032. MAR08002
   24R,25-dihyoxyvitamin D2 [cytosol] -> 24R,25-dihyoxyvitamin D2 [extracellular]

2033. MAR08009
   calcidiol [cytosol] <-> calcidiol [mitochondria]

2034. MAR08089
   L-3-amino-isobutanoate [mitochondria] -> L-3-amino-isobutanoate [cytosol]
   Genes: ABAT

2035. MAR08090
   L-3-amino-isobutanoate [cytosol] -> L-3-amino-isobutanoate [extracellular]

2036. 3-Amino-Isobutyrate Transport, Sodium Symport
   L-3-amino-isobutanoate [extracellular] + 2 Na+ [extracellular] -> L-3-amino-isobutanoate [cytosol] + 2 Na+ [cytosol]
   Evidence: PMID 21501141, 15058382, 18195088 Closed in the default model.

2037. 3-Amino-Isobutyrate Transport, Proton Symport
   H+ [extracellular] + L-3-amino-isobutanoate [extracellular] -> H+ [cytosol] + L-3-amino-isobutanoate [cytosol]
   Evidence: PMID 21501141, 15058382, 18195088 Closed in the default model.

2038. MAR08120
   pentaglutamyl-folate(THF) [mitochondria] -> pentaglutamyl-folate(THF) [cytosol] Closed in the default model.

2039. MAR08119
   pentaglutamyl-folate(THF) [cytosol] -> pentaglutamyl-folate(THF) [lysosome] Closed in the default model.

2040. MAR08122
   hexaglutamyl-folate(DHF) [mitochondria] -> hexaglutamyl-folate(DHF) [cytosol] Closed in the default model.

2041. MAR08121
   hexaglutamyl-folate(DHF) [cytosol] -> hexaglutamyl-folate(DHF) [lysosome] Closed in the default model.

2042. MAR08124
   hexaglutamyl-folate(THF) [mitochondria] -> hexaglutamyl-folate(THF) [cytosol] Closed in the default model.

2043. MAR08123
   hexaglutamyl-folate(THF) [cytosol] -> hexaglutamyl-folate(THF) [lysosome] Closed in the default model.

2044. MAR08126
   heptaglutamyl-folate(DHF) [mitochondria] -> heptaglutamyl-folate(DHF) [cytosol] Closed in the default model.

2045. MAR08125
   heptaglutamyl-folate(DHF) [cytosol] -> heptaglutamyl-folate(DHF) [lysosome] Closed in the default model.

2046. MAR08128
   heptaglutamyl-folate(THF) [mitochondria] -> heptaglutamyl-folate(THF) [cytosol] Closed in the default model.

2047. MAR08127
   heptaglutamyl-folate(THF) [cytosol] -> heptaglutamyl-folate(THF) [lysosome] Closed in the default model.

2048. MAR08356
   acetaldehyde [cytosol] -> acetaldehyde [mitochondria] Closed in the default model.

2049. MAR08411
   O2- [cytosol] <-> O2- [mitochondria]

2050. MAR08505
   lactaldehyde [cytosol] -> lactaldehyde [mitochondria] Closed in the default model.

2051. MAR08510
   (R)-S-lactoylglutathione [cytosol] -> (R)-S-lactoylglutathione [mitochondria] Closed in the default model.

2052. MAR08562
   indole-3-acetaldehyde [cytosol] -> indole-3-acetaldehyde [mitochondria] Closed in the default model.

2053. MAR08614
   cob(II)alamin [cytosol] -> cob(II)alamin [mitochondria]
   Genes: MMAA

2054. MAR08627
   N-acetyl-L-aspartate [mitochondria] -> N-acetyl-L-aspartate [cytosol] Closed in the default model.

2055. Transport of N-Acetyl-L-Aspartate
   3 Na+ [cytosol] + N-acetyl-L-aspartate [cytosol] -> 3 Na+ [extracellular] + N-acetyl-L-aspartate [extracellular]
   Evidence: PMID 15836629 Closed in the default model.

2056. MAR08680
   corticosterone [cytosol] -> corticosterone [mitochondria] Closed in the default model.

2057. MAR08776
   hydroxypyruvate [cytosol] -> hydroxypyruvate [mitochondria] Closed in the default model.

2058. MAR08848
   thiocyanate [mitochondria] -> thiocyanate [cytosol]

2059. MAR06514
   thiocyanate [cytosol] <-> thiocyanate [extracellular]

2060. MAR09174
   itaconate [cytosol] -> itaconate [mitochondria] Closed in the default model.

2061. MAR09194
   agmatine [cytosol] -> agmatine [mitochondria] Closed in the default model.

2062. MAR09675
   glycolate [mitochondria] <-> glycolate [cytosol]

2063. MAR07705
   glycolate [cytosol] -> glycolate [peroxisome] Closed in the default model.

2064. Diffusion of Glycolate
   glycolate [cytosol] <-> glycolate [extracellular]

2065. MAR09676
   indoleacetate [mitochondria] -> indoleacetate [cytosol] Closed in the default model.

2066. Transport of Indole-3-Acetate
   indoleacetate [cytosol] <-> indoleacetate [extracellular]

2067. MAR09677
   L-1-pyrroline-3-hydroxy-5-carboxylate [mitochondria] -> L-1-pyrroline-3-hydroxy-5-carboxylate [cytosol] Closed in the default model.

2068. MAR01135
   20-COOH-LTB4 [cytosol] <-> 20-COOH-LTB4 [peroxisome]

2069. MAR01144
   5-oxo-6-trans-LTB4 [cytosol] <-> 5-oxo-6-trans-LTB4 [peroxisome]

2070. MAR01172
   3-oxo-10(R)-hydroxy-octadeca-(6E,8E,12Z)-trienoate [cytosol] <-> 3-oxo-10(R)-hydroxy-octadeca-(6E,8E,12Z)-trienoate [peroxisome]

2071. MAR01188
   5-oxo-(6E)-12-epi-LTB4 [cytosol] <-> 5-oxo-(6E)-12-epi-LTB4 [peroxisome]

2072. MAR01214
   3-oxo-10(S)-hydroxy-octadeca-(6E,8E,12Z)-trienoate [cytosol] <-> 3-oxo-10(S)-hydroxy-octadeca-(6E,8E,12Z)-trienoate [peroxisome]

2073. MAR01242
   20-COOH-10,11-dihydro-LTB4 [cytosol] -> 20-COOH-10,11-dihydro-LTB4 [peroxisome] Closed in the default model.

2074. MAR01268
   10,11-dihydro-LTB4-CoA [cytosol] -> 10,11-dihydro-LTB4-CoA [peroxisome]

2075. MAR01283
   10,11-dihydro-12-epi-LTB4 [cytosol] <-> 10,11-dihydro-12-epi-LTB4 [peroxisome]

2076. MAR01443
   (R)-mevalonate [cytosol] -> (R)-mevalonate [peroxisome]
   Genes: SLC16A1
   Evidence: PMID 17180682 Closed in the default model.

2077. MAR02067
   estrone-2,3-quinone [cytosol] <-> estrone-2,3-quinone [peroxisome]

2078. MAR02082
   estrone-3,4-quinone [cytosol] <-> estrone-3,4-quinone [peroxisome]

2079. MAR02093
   17beta-estradiol-3,4-quinone [cytosol] <-> 17beta-estradiol-3,4-quinone [peroxisome]

2080. MAR02104
   17beta-estradiol-2,3-quinone [cytosol] <-> 17beta-estradiol-2,3-quinone [peroxisome]

2081. MAR02407
   (6Z,9Z,12Z,15Z,18Z)-tetracosapentaenoyl-CoA [cytosol] <-> (6Z,9Z,12Z,15Z,18Z)-tetracosapentaenoyl-CoA [peroxisome]
   Genes: ABCD1

2082. MAR02509
   (6Z,9Z,12Z,15Z,18Z,21Z)-tetracosahexaenoyl-CoA [cytosol] <-> (6Z,9Z,12Z,15Z,18Z,21Z)-tetracosahexaenoyl-CoA [peroxisome]
   Genes: ABCD1

2083. MAR02547
   5-oxo-EPE [cytosol] <-> 5-oxo-EPE [peroxisome]

2084. MAR03008
   ATP [cytosol] + H2O [cytosol] + propanoyl-CoA [cytosol] -> ADP [cytosol] + H+ [cytosol] + Pi [cytosol] + propanoyl-CoA [peroxisome]
   Genes: IDH3G or PDZD4 or ABCD1 or SLC6A8 or PNCK or DUSP9 or SSR4 or SRPK3 or BCAP31 or PLXNB3 or L1CAM
   Evidence: PMID 18619829 Closed in the default model.

2085. MAR03017
   (13Z)-eicosenoyl-CoA [cytosol] + ATP [cytosol] + H2O [cytosol] -> (13Z)-eicosenoyl-CoA [peroxisome] + ADP [cytosol] + H+ [cytosol] + Pi [cytosol]
   Genes: IDH3G or PDZD4 or ABCD1 or SLC6A8 or PNCK or DUSP9 or SSR4 or SRPK3 or BCAP31 or PLXNB3 or L1CAM
   Evidence: PMID 18619829

2086. MAR03018
   tricosanoyl-CoA [cytosol] -> tricosanoyl-CoA [peroxisome]
   Genes: ABCD1 Closed in the default model.

2087. MAR03020
   (15Z)-tetracosenoyl-CoA [cytosol] -> (15Z)-tetracosenoyl-CoA [peroxisome]
   Genes: ABCD1

2088. MAR03021
   12,15,18,21-tetracosatetraenoyl-CoA [cytosol] -> 12,15,18,21-tetracosatetraenoyl-CoA [peroxisome]
   Genes: ABCD1 Closed in the default model.

2089. MAR03022
   hexacosanoyl-CoA [cytosol] <-> hexacosanoyl-CoA [peroxisome]
   Genes: ABCD1
   Evidence: PMID 18757502

2090. MAR03023
   hexacosenoyl-CoA [cytosol] -> hexacosenoyl-CoA [peroxisome]
   Genes: ABCD1

2091. MAR03024
   (9Z,12Z,15Z,18Z,21Z)-tetracosapentaenoyl-CoA [cytosol] <-> (9Z,12Z,15Z,18Z,21Z)-tetracosapentaenoyl-CoA [peroxisome]
   Genes: ABCD1

2092. MAR03025
   (9Z,12Z,15Z,18Z)-tetracosatetraenoyl-CoA [cytosol] <-> (9Z,12Z,15Z,18Z)-tetracosatetraenoyl-CoA [peroxisome]
   Genes: ABCD1

2093. MAR03473
   AMP [peroxisome] + ATP [cytosol] -> AMP [cytosol] + ATP [peroxisome]
   Genes: SLC25A17
   Evidence: PMID 16756494, 9874197, 12445829, 14598172, 18406340, 9759482

2094. MAR03947
   H2O2 [cytosol] -> H2O2 [peroxisome] Closed in the default model.

2095. MAR03948
   isopentenyl-pPP [cytosol] <-> isopentenyl-pPP [peroxisome]

2096. MAR04469
   hydroxypyruvate [cytosol] -> hydroxypyruvate [peroxisome] Closed in the default model.

2097. MAR04890
   H2O [cytosol] -> H2O [peroxisome]
   Evidence: PMID 3888072, 4684694 Closed in the default model.

2098. MAR04900
   O2 [cytosol] <-> O2 [peroxisome]

2099. MAR04908
   ADP [cytosol] + ATP [peroxisome] <-> ADP [peroxisome] + ATP [cytosol]
   Genes: NME1-NME2 or NME3 or NME4 or NME5 or NME7 or AK9 or NME6 or NME1 or NME2
   Evidence: PMID 1459, 18406340, 8132483, 14598172

2100. MAR04915
   CoA [cytosol] <-> CoA [peroxisome]
   Evidence: PMID 14598172

2101. MAR04924
   CO2 [cytosol] <-> CO2 [peroxisome]
   Evidence: PMID 3888072, 911815

2102. MAR04945
   formyl-CoA [cytosol] <-> formyl-CoA [peroxisome]
   Evidence: PMID 11300510, 16171773, 18288723, 3768436, 911815

2103. MAR05344
   H+ [cytosol] + Pi [cytosol] -> H+ [peroxisome] + Pi [peroxisome]
   Evidence: PMID 8691743 Closed in the default model.

2104. MAR05346
   PPi [cytosol] <-> PPi [peroxisome]
   Evidence: PMID 3031070, 6253473

2105. MAR05362
   propanoyl-CoA [cytosol] -> propanoyl-CoA [peroxisome] Closed in the default model.

2106. MAR05453
   Na+ [cytosol] -> Na+ [peroxisome] Closed in the default model.

2107. MAR07590
   acylglycerone-phosphate [cytosol] <-> acylglycerone-phosphate [peroxisome]

2108. MAR07596
   alkyl-glycerone-3-phosphate [cytosol] <-> alkyl-glycerone-3-phosphate [peroxisome]

2109. MAR07707
   glyoxalate [cytosol] -> glyoxalate [peroxisome] Closed in the default model.

2110. MAR07771
   NAD+ [peroxisome] -> NAD+ [cytosol] Closed in the default model.

2111. MAR07775
   NADH [cytosol] -> NADH [peroxisome] Closed in the default model.

2112. MAR07777
   NADP+ [peroxisome] -> NADP+ [cytosol]

2113. MAR07779
   NADPH [cytosol] -> NADPH [peroxisome]

2114. MAR07782
   ADP [cytosol] -> ADP [peroxisome] Closed in the default model.

2115. MAR07783
   AMP [cytosol] -> AMP [peroxisome] Closed in the default model.

2116. MAR07785
   ATP [cytosol] -> ATP [peroxisome] Closed in the default model.

2117. MAR07788
   FADH2 [cytosol] -> FADH2 [peroxisome] Closed in the default model.

2118. MAR07790
   FAD [cytosol] -> FAD [peroxisome] Closed in the default model.

2119. MAR08020
   1-piperideine-6-carboxylate [cytosol] -> 1-piperideine-6-carboxylate [peroxisome] Closed in the default model.

2120. MAR08359
   acetaldehyde [cytosol] <-> acetaldehyde [peroxisome]

2121. MAR08414
   O2- [cytosol] <-> O2- [peroxisome]

2122. MAR08754
   hypoxanthine [cytosol] -> hypoxanthine [peroxisome] Closed in the default model.

2123. MAR08756
   ethanol [cytosol] <-> ethanol [peroxisome]

2124. MAR08860
   urate [peroxisome] -> urate [cytosol] Closed in the default model.

2125. MAR08926
   NH3 [cytosol] <-> NH3 [peroxisome]

2126. MAR09181
   D-arginine [cytosol] <-> D-arginine [peroxisome]

2127. MAR09680
   OAA [peroxisome] <-> OAA [cytosol]

2128. Transport of Oxaloacetate, Proton Symport
   H+ [cytosol] + OAA [cytosol] -> H+ [extracellular] + OAA [extracellular]
   Evidence: PMID 10722937 Closed in the default model.

2129. MAR01090
   acetyl-CoA [cytosol] <-> acetyl-CoA [nucleus]

2130. MAR01095
   H+ [cytosol] -> H+ [nucleus] Closed in the default model.

2131. MAR04274
   deamido-NAD [cytosol] <-> deamido-NAD [nucleus]

2132. MAR04277
   NH3 [cytosol] <-> NH3 [nucleus]

2133. MAR04535
   CMP-N-acetylneuraminate [cytosol] <-> CMP-N-acetylneuraminate [nucleus]
   Genes: SLC35A1

2134. MAR04893
   H2O [cytosol] <-> H2O [nucleus]

2135. MAR04904
   O2 [cytosol] <-> O2 [nucleus]

2136. MAR04916
   CoA [cytosol] <-> CoA [nucleus]
   Evidence: PMID 14598172

2137. MAR05422
   PPi [cytosol] <-> PPi [nucleus]

2138. MAR05423
   CTP [cytosol] <-> CTP [nucleus]

2139. MAR06617
   thioredoxin [cytosol] <-> thioredoxin [nucleus]

2140. MAR06619
   oxidized thioredoxin [cytosol] <-> oxidized thioredoxin [nucleus]

2141. MAR07653
   5-pp-inspP5 [cytosol] -> 5-pp-inspP5 [nucleus] Closed in the default model.

2142. MAR07664
   biocytin [cytosol] <-> biocytin [nucleus]

2143. MAR07712
   AMP [cytosol] <-> AMP [nucleus]

2144. MAR07763
   H2O2 [cytosol] <-> H2O2 [nucleus]

2145. MAR07764
   Pi [cytosol] <-> Pi [nucleus]

2146. MAR07765
   SAM [cytosol] <-> SAM [nucleus]

2147. MAR07767
   SAH [cytosol] <-> SAH [nucleus]

2148. MAR07773
   NAD+ [cytosol] <-> NAD+ [nucleus]

2149. MAR07786
   ATP [cytosol] <-> ATP [nucleus]

2150. MAR07792
   GTP [cytosol] <-> GTP [nucleus]

2151. MAR07795
   ITP [cytosol] -> ITP [nucleus] Closed in the default model.

2152. MAR07796
   UTP [cytosol] <-> UTP [nucleus]
   Genes: (NUP160 and NUP133 and NUP37 and NUP98 and NUP107 and NUP43 and NUP85) or NUP50 or NUP188 or NUP93 or NUP88 or NUP155 or NUP153 or NUP214 or NUP210 or NUP42 or NUP54 or NUP58 or NUP210L or RANBP2 or NUP205 or NUP35 or NUP62CL or NUP62 or LENG9

2153. MAR07855
   dITP [cytosol] -> dITP [nucleus] Closed in the default model.

2154. MAR07857
   dTTP [cytosol] -> dTTP [nucleus] Closed in the default model.

2155. MAR07860
   dCTP [cytosol] <-> dCTP [nucleus]

2156. MAR07877
   dIDP [cytosol] -> dIDP [nucleus] Closed in the default model.

2157. MAR08028
   [protein]-N6,N6,N6-trimethyl-L-lysine [nucleus] -> [protein]-N6,N6,N6-trimethyl-L-lysine [endoplasmic reticulum]

2158. MAR08082
   cGMP [cytosol] -> cGMP [nucleus] Closed in the default model.

2159. MAR08412
   O2- [cytosol] <-> O2- [nucleus]

2160. MAR08639
   DNA [cytosol] <-> DNA [nucleus]
   Genes: NUP160 and TPR and NDC1 and NUP133 and NUP37 and SEH1L and NUP50 and AAAS and NUP188 and RAE1 and NUP93 and NUP88 and NUP98 and NUP107 and NUP155 and GLE1 and NUP43 and NUP153 and NUP85 and NUP214 and NUP210 and NUP42 and NUP54 and NUP58 and RANBP2 and AHCTF1 and NUP205 and SEC13 and DDX19B and NUP35 and POM121 and NUP62

2161. MAR08789
   nicotinamide D-ribonucleotide [cytosol] -> nicotinamide D-ribonucleotide [nucleus] Closed in the default model.

2162. MAR08837
   phosphatidylinositol-4,5-bisphosphate [cytosol] -> phosphatidylinositol-4,5-bisphosphate [nucleus] Closed in the default model.

2163. MAR08838
   1-phosphatidyl-1D-myo-inositol-4-phosphate [cytosol] -> 1-phosphatidyl-1D-myo-inositol-4-phosphate [nucleus] Closed in the default model.

2164. MAR08839
   1D-myo-inositol-1,3,4,5,6-pentakisphosphate [cytosol] -> 1D-myo-inositol-1,3,4,5,6-pentakisphosphate [nucleus] Closed in the default model.

2165. MAR08840
   1D-myo-inositol-1,3,4,6-tetrakisphosphate [cytosol] -> 1D-myo-inositol-1,3,4,6-tetrakisphosphate [nucleus] Closed in the default model.

2166. MAR08841
   1D-myo-inositol-1,4-bisphosphate [cytosol] -> 1D-myo-inositol-1,4-bisphosphate [nucleus] Closed in the default model.

2167. MAR08842
   inositol-1-phosphate [cytosol] -> inositol-1-phosphate [nucleus] Closed in the default model.

2168. MAR08843
   myo-inositol-hexakisphosphate [cytosol] -> myo-inositol-hexakisphosphate [nucleus] Closed in the default model.

2169. MAR08844
   1D-myo-inositol-bisdiphosphate-tetrakisphosphate [cytosol] -> 1D-myo-inositol-bisdiphosphate-tetrakisphosphate [nucleus] Closed in the default model.

2170. MAR08845
   triphosphate [cytosol] <-> triphosphate [nucleus]

2171. MAR08909
   IDP [cytosol] -> IDP [nucleus] Closed in the default model.

2172. MAR09673
   tetrahydrobiopterin [nucleus] <-> tetrahydrobiopterin [cytosol]

2173. Transport of 5,6,7,8-Tetrahydrobiopterin
   tetrahydrobiopterin [cytosol] <-> tetrahydrobiopterin [extracellular]
   Evidence: PMID 24870542

2174. MAR09674
   1,2-diacylglycerol-LD-TAG pool [nucleus] -> 1,2-diacylglycerol-LD-TAG pool [cytosol] Closed in the default model.

2175. Diacylglycerol Transport, EC 2.7.1.107
   1,2-diacylglycerol-LD-TAG pool [extracellular] <-> 1,2-diacylglycerol-LD-TAG pool [cytosol]

2176. MAR00791
   D-galactosyl-N-acylsphingosine [cytosol] -> D-galactosyl-N-acylsphingosine [lysosome] Closed in the default model.

2177. MAR00796
   SM pool [cytosol] <-> SM pool [lysosome]

2178. MAR05249
   SM pool [lysosome] -> SM pool [endoplasmic reticulum] Closed in the default model.

2179. MAR00798
   sphingosine [cytosol] <-> sphingosine [lysosome]

2180. MAR00802
   globotriaosylceramide [cytosol] <-> globotriaosylceramide [lysosome]

2181. MAR00831
   GM1 [cytosol] -> GM1 [lysosome] Closed in the default model.

2182. MAR00913
   psychosine [cytosol] -> psychosine [lysosome] Closed in the default model.

2183. MAR00929
   PAPS [cytosol] -> PAPS [lysosome] Closed in the default model.

2184. MAR02087
   4-hydroxy-17beta-estradiol [cytosol] <-> 4-hydroxy-17beta-estradiol [lysosome]

2185. MAR02090
   17beta-estradiol-3,4-semiquinone [cytosol] <-> 17beta-estradiol-3,4-semiquinone [lysosome]

2186. MAR02101
   17beta-estradiol-2,3-semiquinone [cytosol] <-> 17beta-estradiol-2,3-semiquinone [lysosome]

2187. MAR03987
   chitobiose [extracellular] -> chitobiose [lysosome]
   Evidence: PMID 17267599

2188. MAR04887
   H2O [cytosol] -> H2O [lysosome]
   Evidence: PMID 3888072, 4684694

2189. MAR04907
   ADP [lysosome] + ATP [cytosol] -> ADP [cytosol] + ATP [lysosome]
   Genes: NME1-NME2 or NME3 or NME4 or NME5 or NME7 or AK9 or NME6 or NME1 or NME2
   Evidence: PMID 1459, 18406340, 8132483, 14598172

2190. MAR04962
   N-acetylglucosamine [lysosome] -> N-acetylglucosamine [cytosol]
   Evidence: PMID 3988731, 6706970, 7050120

2191. MAR04960
   N-acetylglucosamine [cytosol] -> N-acetylglucosamine [endoplasmic reticulum]
   Evidence: PMID 3988731, 6706970, 7050120 Closed in the default model.

2192. MAR05047
   Pi [lysosome] -> Pi [cytosol]
   Genes: SLC25A19
   Evidence: PMID 8691743

2193. MAR05048
   arginine [lysosome] -> arginine [cytosol]
   Genes: SLC36A1
   Evidence: PMID 17466261, 7718542, 10049700, 10072483, 10391915, 10574970, 11004451, 11311135, 11389679, 11557028, 11564694, 11742812, 11827462, 12117417, 12824232, 14574404, 14770310, 7690540, 9751058, 9759917, 12883891, 16288981, 1904693, 4424190, 6432599, 9868191, 15465786, 16082501

2194. MAR05049
   asparagine [lysosome] -> asparagine [cytosol]
   Genes: SLC36A1
   Evidence: PMID 11452978

2195. MAR05050
   aspartate [lysosome] -> aspartate [cytosol]
   Genes: SLC36A1

2196. MAR05051
   cysteine [lysosome] -> cysteine [cytosol]
   Genes: SLC36A1
   Evidence: PMID 911815

2197. MAR05052
   glutamine [lysosome] -> glutamine [cytosol]
   Genes: SLC36A1
   Evidence: PMID 11311135, 11742806, 15280038, 16785209, 9829974

2198. MAR05053
   glycine [lysosome] -> glycine [cytosol]
   Genes: SLC36A1
   Evidence: PMID 16171773, 911815 Closed in the default model.

2199. MAR05054
   histidine [lysosome] -> histidine [cytosol]
   Genes: SLC36A1
   Evidence: PMID 14770310, 11004451, 15465786, 16082501, 17466261, 7718542, 10049700, 10072483, 10391915, 10574970, 11311135, 11389679, 11557028, 11564694, 11742812, 11827462, 12117417, 12824232, 14574404, 7690540, 9751058, 9759917, 12883891, 16288981, 1904693, 4424190, 6432599, 9868191 Closed in the default model.

2200. MAR05055
   leucine [lysosome] -> leucine [cytosol]
   Genes: SLC36A1
   Evidence: PMID 911815, 12930836, 16288981

2201. MAR05056
   lysine [lysosome] -> lysine [cytosol]
   Genes: SLC36A1
   Evidence: PMID 17466261, 7718542, 10049700, 10072483, 10391915, 10574970, 11004451, 11311135, 11389679, 11557028, 11564694, 11742812, 11827462, 12117417, 12824232, 14574404, 14770310, 7690540, 9751058, 9759917, 12883891, 16288981, 1904693, 4424190, 6432599, 9868191, 15465786, 16082501

2202. MAR05057
   methionine [lysosome] -> methionine [cytosol]
   Genes: SLC36A1
   Evidence: PMID 12930836, 16288981, 911815, 10049700, 10574970, 11389679, 11557028, 11564694, 12824232, 14574404

2203. MAR05058
   phenylalanine [lysosome] -> phenylalanine [cytosol]
   Genes: SLC36A1
   Evidence: PMID 10049700, 10574970, 11389679, 11557028, 11564694, 12824232, 14574404

2204. MAR05059
   proline [lysosome] -> proline [cytosol]
   Genes: SLC36A1
   Evidence: PMID 11004451, 911815 Closed in the default model.

2205. MAR05060
   serine [lysosome] -> serine [cytosol]
   Genes: SLC36A1
   Evidence: PMID 11004451, 911815

2206. MAR05061
   tryptophan [lysosome] -> tryptophan [cytosol]
   Genes: SLC36A1

2207. MAR05062
   tyrosine [lysosome] -> tyrosine [cytosol]
   Genes: OCA2 or SLC36A1
   Evidence: PMID 12930836, 16288981, 911815, 10049700, 10574970, 11389679, 11557028, 11564694, 12824232, 14574404

2208. MAR05063
   valine [lysosome] -> valine [cytosol]
   Genes: SLC36A1

2209. MAR05064
   alanine [lysosome] -> alanine [cytosol]
   Genes: SLC36A1
   Evidence: PMID 4684694, 911815 Closed in the default model.

2210. MAR05065
   isoleucine [lysosome] -> isoleucine [cytosol]
   Genes: SLC36A1
   Evidence: PMID 11004451, 11078698, 11311135, 11742806, 16785209, 911815

2211. MAR05066
   threonine [lysosome] -> threonine [cytosol]
   Genes: SLC36A1
   Evidence: PMID 911815

2212. MAR05067
   glutamate [lysosome] -> glutamate [cytosol]
   Genes: SLC36A1

2213. MAR05226
   GM2A [cytosol] -> GM2A [lysosome] Closed in the default model.

2214. MAR05228
   apocytochrome-C [cytosol] -> apocytochrome-C [lysosome] Closed in the default model.

2215. MAR05230
   LPL [cytosol] -> LPL [lysosome] Closed in the default model.

2216. MAR07199
   [protein]-L-serine [cytosol] -> [protein]-L-serine [lysosome] Closed in the default model.

2217. MAR07198
   [protein]-L-serine [lysosome] <-> [protein]-L-serine [endoplasmic reticulum]

2218. MAR07432
   [protein]-L-serine [Golgi apparatus] <-> [protein]-L-serine [lysosome]

2219. MAR07252
   D-xylose [lysosome] -> D-xylose [cytosol]

2220. MAR08867
   D-xylose [cytosol] <-> D-xylose [extracellular]
   Genes: SLC2A3

2221. MAR07283
   [protein]-L-asparagine [cytosol] -> [protein]-L-asparagine [lysosome] Closed in the default model.

2222. MAR07284
   [protein]-L-asparagine [lysosome] <-> [protein]-L-asparagine [endoplasmic reticulum]

2223. MAR07430
   mannose [lysosome] -> mannose [cytosol]

2224. MAR04973
   mannose [cytosol] <-> mannose [extracellular]
   Genes: SLC2A3 or SLC2A1 or SLC2A2
   Evidence: PMID 12750891

2225. MAR04975
   mannose [extracellular] + Na+ [extracellular] -> mannose [cytosol] + Na+ [cytosol]
   Genes: SLC5A9 Closed in the default model.

2226. MAR07470
   UDP-N-acetyl-D-galactosamine [cytosol] <-> UDP-N-acetyl-D-galactosamine [lysosome]

2227. MAR07711
   AMP [cytosol] -> AMP [lysosome] Closed in the default model.

2228. MAR07720
   CMP [cytosol] -> CMP [lysosome] Closed in the default model.

2229. MAR07724
   dTMP [cytosol] -> dTMP [lysosome] Closed in the default model.

2230. MAR07730
   CoA [cytosol] -> CoA [lysosome] Closed in the default model.

2231. MAR07732
   dephospho-CoA [cytosol] -> dephospho-CoA [lysosome] Closed in the default model.

2232. MAR07762
   H2O2 [cytosol] -> H2O2 [lysosome] Closed in the default model.

2233. MAR07799
   ATP [cytosol] + 3 H+ [cytosol] + H2O [cytosol] -> ADP [cytosol] + 4 H+ [lysosome] + Pi [cytosol]
   Genes: ATP6V0A1 or ATP6V1H or ATP6AP1 or ATP6V0A4 or TCIRG1 or ATP6V0B or ATP6V0D2 or ATP6V0D1 or ATP6V0A2 or ATP6V0C Closed in the default model.

2234. MAR07907
   de-Fuc form of PA6 [extracellular] -> de-Fuc form of PA6 [lysosome]

2235. MAR07927
   10-formyl-THF [cytosol] -> 10-formyl-THF [lysosome] Closed in the default model.

2236. MAR08118
   pentaglutamyl-folate(DHF) [cytosol] -> pentaglutamyl-folate(DHF) [lysosome] Closed in the default model.

2237. MAR08131
   dihydrofolate [cytosol] -> dihydrofolate [lysosome] Closed in the default model.

2238. MAR08196
   beta-GalNAc-globoside [cytosol] -> beta-GalNAc-globoside [lysosome] Closed in the default model.

2239. MAR08200
   alpha-GalNAc-globoside [cytosol] <-> alpha-GalNAc-globoside [lysosome]

2240. MAR08203
   globoside [cytosol] -> globoside [lysosome] Closed in the default model.

2241. MAR08208
   sulfatide galactocerebroside [cytosol] -> sulfatide galactocerebroside [lysosome] Closed in the default model.

2242. MAR08216
   digalactosylceramide [cytosol] -> digalactosylceramide [lysosome] Closed in the default model.

2243. MAR08370
   N-acetylgalactosamine [lysosome] -> N-acetylgalactosamine [cytosol]

2244. MAR08193
   N-acetylgalactosamine [cytosol] -> N-acetylgalactosamine [Golgi apparatus] Closed in the default model.

2245. N-Acetylgalactosamine Export
   N-acetylgalactosamine [cytosol] -> N-acetylgalactosamine [extracellular]
   Evidence: PMID 25901891 Closed in the default model.

2246. MAR08588
   maltose [cytosol] -> maltose [lysosome] Closed in the default model.

2247. MAR08590
   maltotriose [cytosol] <-> maltotriose [lysosome]

2248. MAR08753
   methanol [cytosol] -> methanol [lysosome] Closed in the default model.

2249. MAR08765
   galactose [lysosome] -> galactose [cytosol]

2250. MAR04858
   galactose [cytosol] -> galactose [extracellular]
   Genes: SLC2A3 or SLC2A1 or SLC2A8 or SLC2A2 or SLC2A10
   Evidence: PMID 11780753, 11882499, 12750891, 16669350, 1701966, 3399500 Closed in the default model.

2251. MAR08876
   galactose [extracellular] + Na+ [extracellular] -> galactose [cytosol] + Na+ [cytosol]
   Genes: SLC5A9 Closed in the default model.

2252. D-Galactose Transport via Proton Symport, EC 2.4.1.92
   galactose [extracellular] + 2 H+ [extracellular] <-> galactose [cytosol] + 2 H+ [cytosol]
   Genes: SLC5A1
   Evidence: PMID 11024018, 11034615, 12748858, 2490366, 8063771

2253. MAR08877
   galactose [extracellular] + 2 Na+ [extracellular] -> galactose [cytosol] + 2 Na+ [cytosol]
   Genes: SLC5A1 Closed in the default model.

2254. Transport of D-Galactose from Extracellular Space to Cytosol of Mucosal Cells in Small Intestine
   ATP [cytosol] + galactose [extracellular] + H2O [cytosol] + 2 Na+ [extracellular] -> ADP [cytosol] + galactose [cytosol] + H+ [cytosol] + 2 Na+ [cytosol] + Pi [cytosol]
   Genes: SLC5A1
   Evidence: PMID 20522896, 14642859 Closed in the default model.

2255. MAR08858
   UDP [cytosol] <-> UDP [lysosome]

2256. MAR08875
   6-deoxy-L-galactose [lysosome] -> 6-deoxy-L-galactose [cytosol]

2257. MAR08885
   glucose [lysosome] -> glucose [cytosol]

2258. MAR05029
   glucose [cytosol] -> glucose [extracellular]
   Genes: SLC2A3 or SLC2A9 or SLC2A1 or SLC2A11 or SLC2A8 or SLC5A2 or SLC2A5 or SLC2A12 or SLC2A6 or SLC2A2 or SLC2A14 or SLC2A4 or SLC2A7 or SLC2A10
   Evidence: PMID 11780753, 11780754, 11882499, 16314530, 16669350, 9770484 Closed in the default model.

2259. MAR05450
   glucose [extracellular] + Na+ [extracellular] -> glucose [cytosol] + Na+ [cytosol]
   Genes: SLC5A9 or SLC5A2 or SLC5A12 or SLC5A10 or SLC5A11
   Evidence: PMID 12748858 Closed in the default model.

2260. MAR07675
   glucose [cytosol] <-> glucose [Golgi apparatus]
   Genes: SLC2A1

2261. MAR05027
   glucose [cytosol] <-> glucose [endoplasmic reticulum]
   Genes: SLC2A1
   Evidence: PMID 11780753, 11780754, 11882499, 16314530, 16669350, 9770484

2262. Glucose Transport via Membrane Vesicle, EC 3.2.1.31
   glucose [endoplasmic reticulum] -> glucose [extracellular]
   Evidence: PMID 11882499 Closed in the default model.

2263. MAR08884
   glucose [extracellular] + 2 Na+ [extracellular] -> glucose [cytosol] + 2 Na+ [cytosol]
   Genes: SLC5A1 Closed in the default model.

2264. Transport of D-Glucose  via Proton Symport, EC 3.2.1.50
   glucose [extracellular] + 2 H+ [extracellular] <-> glucose [cytosol] + 2 H+ [cytosol]
   Genes: SLC5A1
   Evidence: PMID 11024018, 11034615, 12748858, 2490366, 8063771

2265. Transport of D-Glucose from Extracellular Space to Cytosol of Mucosal Cells in Small Intestine
   ATP [cytosol] + glucose [extracellular] + H2O [cytosol] + 2 Na+ [extracellular] -> ADP [cytosol] + glucose [cytosol] + H+ [cytosol] + 2 Na+ [cytosol] + Pi [cytosol]
   Genes: SLC5A1
   Evidence: PMID 20522896, 14642859 Closed in the default model.

2266. MAR08908
   H+ [cytosol] + L-iduronic acid [cytosol] <-> H+ [lysosome] + L-iduronic acid [lysosome]
   Genes: SLC17A5

2267. MAR09672
   fatty acid pool [lysosome] -> fatty acid pool [cytosol]

2268. MAR08720
   fatty acid pool [cytosol] -> fatty acid pool [extracellular] Closed in the default model.

2269. fatty acid pool transport (Cytosol to Peroxisome)
   fatty acid pool [cytosol] <-> fatty acid pool [peroxisome]

2270. MAR00612
   CDP-diacylglycerol-LD-PI pool [lysosome] -> CDP-diacylglycerol-LD-PI pool [endoplasmic reticulum]

2271. MAR04961
   N-acetylglucosamine [lysosome] -> N-acetylglucosamine [endoplasmic reticulum]
   Evidence: PMID 3988731, 6706970, 7050120 Closed in the default model.

2272. MAR05250
   PI pool [lysosome] -> PI pool [endoplasmic reticulum]

2273. MAR00467
   PI pool [cytosol] <-> PI pool [endoplasmic reticulum]

2274. MAR05251
   PC-LD pool [lysosome] -> PC-LD pool [endoplasmic reticulum]

2275. MAR00461
   PC-LD pool [cytosol] <-> PC-LD pool [endoplasmic reticulum]
   Genes: PCTP

2276. MAR05252
   PE-LD pool [lysosome] -> PE-LD pool [endoplasmic reticulum]

2277. Transport of Lysophosphatidylethanolamine
   2 PE-LD pool [cytosol] <-> 2 PE-LD pool [endoplasmic reticulum]
   Genes: FABP1
   Evidence: PMID 9555061, 18511927, 9054409, 9082452, 19019918

2278. MAR05253
   PS-LD pool [lysosome] -> PS-LD pool [endoplasmic reticulum]

2279. MAR00466
   PS-LD pool [cytosol] <-> PS-LD pool [endoplasmic reticulum]

2280. MAR05255
   2-lysolecithin pool [lysosome] -> 2-lysolecithin pool [endoplasmic reticulum]

2281. MAR00462
   2-lysolecithin pool [cytosol] <-> 2-lysolecithin pool [endoplasmic reticulum]

2282. MAR09738
   (10Z)-heptadecenoic acid [lysosome] -> (10Z)-heptadecenoic acid [cytosol] Closed in the default model.

2283. MAR09739
   (11Z,14Z)-eicosadienoic acid [lysosome] -> (11Z,14Z)-eicosadienoic acid [cytosol] Closed in the default model.

2284. MAR09740
   (11Z,14Z,17Z)-eicosatrienoic acid [lysosome] -> (11Z,14Z,17Z)-eicosatrienoic acid [cytosol] Closed in the default model.

2285. MAR09741
   (13Z)-eicosenoic acid [lysosome] -> (13Z)-eicosenoic acid [cytosol] Closed in the default model.

2286. MAR09742
   (13Z)-octadecenoic acid [lysosome] -> (13Z)-octadecenoic acid [cytosol] Closed in the default model.

2287. MAR09743
   (13Z,16Z)-docosadienoic acid [lysosome] -> (13Z,16Z)-docosadienoic acid [cytosol] Closed in the default model.

2288. MAR09744
   (4Z,7Z,10Z,13Z,16Z)-DPA [lysosome] -> (4Z,7Z,10Z,13Z,16Z)-DPA [cytosol] Closed in the default model.

2289. MAR09745
   (6Z,9Z)-octadecadienoic acid [lysosome] -> (6Z,9Z)-octadecadienoic acid [cytosol] Closed in the default model.

2290. MAR09746
   (6Z,9Z,12Z,15Z,18Z)-TPA [lysosome] -> (6Z,9Z,12Z,15Z,18Z)-TPA [cytosol] Closed in the default model.

2291. MAR09747
   (6Z,9Z,12Z,15Z,18Z,21Z)-THA [lysosome] -> (6Z,9Z,12Z,15Z,18Z,21Z)-THA [cytosol] Closed in the default model.

2292. MAR09748
   (7Z)-octadecenoic acid [lysosome] -> (7Z)-octadecenoic acid [cytosol] Closed in the default model.

2293. MAR09749
   (7Z)-tetradecenoic acid [lysosome] -> (7Z)-tetradecenoic acid [cytosol] Closed in the default model.

2294. MAR09750
   (9E)-tetradecenoic acid [lysosome] -> (9E)-tetradecenoic acid [cytosol] Closed in the default model.

2295. MAR09751
   (9Z,12Z,15Z,18Z)-TTA [lysosome] -> (9Z,12Z,15Z,18Z)-TTA [cytosol] Closed in the default model.

2296. MAR09752
   (9Z,12Z,15Z,18Z,21Z)-TPA [lysosome] -> (9Z,12Z,15Z,18Z,21Z)-TPA [cytosol] Closed in the default model.

2297. MAR09753
   10,13,16,19-docosatetraenoic acid [lysosome] -> 10,13,16,19-docosatetraenoic acid [cytosol] Closed in the default model.

2298. MAR09754
   10,13,16-docosatriynoic acid [lysosome] -> 10,13,16-docosatriynoic acid [cytosol] Closed in the default model.

2299. MAR09755
   12,15,18,21-tetracosatetraenoic acid [lysosome] -> 12,15,18,21-tetracosatetraenoic acid [cytosol] Closed in the default model.

2300. MAR09756
   13,16,19-docosatrienoic acid [lysosome] -> 13,16,19-docosatrienoic acid [cytosol] Closed in the default model.

2301. MAR09757
   7-palmitoleic acid [lysosome] -> 7-palmitoleic acid [cytosol] Closed in the default model.